GCF_964246095.1 (pascalaldo/bigg_models_data): Transport, Outer Membrane Porin
Organism: an organism or community that the file does not name
53 reactions and 2 genes.
The model file names no subsystems; reactions are grouped by the subsystem or pathway that their identifiers have in BiGG, VMH, KEGG or MetaCyc, so a group may be only a fragment of its pathway.

1. Iron (II) transport via diffusion (extracellular to periplasm)
   Fe2+ [extracellular space] <-> Fe2+ [periplasm]
   Genes: CLOINNGCF_964246095_07055

2. H2O transport via diffusion (extracellular to periplasm)
   H2O [extracellular space] <-> H2O [periplasm]
   Genes: none (spontaneous)

3. Magnesium (Mg+2) transport via diffusion (extracellular to periplasm)
   Magnesium [extracellular space] <-> Magnesium [periplasm]
   Genes: CLOINNGCF_964246095_10850

4. Ammonia transport via diffusion (extracellular to periplasm)
   Ammonium [extracellular space] <-> Ammonium [periplasm]
   Genes: none (spontaneous)

5. Oxygen transport via diffusion (extracellular to periplasm)
   O2 [extracellular space] <-> O2 [periplasm]
   Genes: none (spontaneous)

Boundary reactions, extracellular space, both ways: (S)-Propane-1,2-diol; Meso-2,6-Diaminoheptanedioate; 4-Aminobutanoate; N-Acetyl-D-glucosamine; Adenine; N-Acetyl-D-glucosamine(anhydrous)N-Acetylmuramic acid; L-Arabinose; L-Arginine; Cadmium; Cellobiose; Chloride; Chloramphenicol; L-Carnitine; Hydrogen cyanide; Dimethyl sulfoxide; Dimethyl sulfide; D-Fructose; D Galactosamine C6H13NO5; L-Galactonate; D-Glucuronate; L-Glutamine; L-Glutamate; Glycerol; L-Isoleucine; L-alanine-L-glutamate; L-Leucine; L-Lysine; 2(alpha-D-Mannosyl)-D-glycerate; D-Mannose; L-Methionine; D-Mannitol; Nickel; NMN; Nitrate; Propanal; L-Prolinylglycine; L-Proline; Putrescine; D-Ribose; Selenate; Selenite; Sulfate; Sucrose; Thiocyanate; Tetrathionate; L-Threonine; Trehalose; D-Xylose.